Cardiolipin Biosynthesis CL(10:0/16:1(9Z)/18:1(11Z)/18:1(9Z)) (PW005528)

Organism: Saccharomyces cerevisiae S288C
Source: YMDB

Reactions of these enzymes among the pathway's metabolites
1. PA(10:0/16:1(9Z)) + Hydrogen Ion + Cytidine triphosphate => Pyrophosphate + CDP-DG(10:0/16:1(9Z)); enzyme: Phosphatidate cytidylyltransferase (CDS1), Phosphatidate cytidylyltransferase, mitochondrial (TAM41)
2. CDP-DG(10:0/16:1(9Z)) + Glycerol 3-phosphate => PGP(16:0/16:0) + Hydrogen Ion + Cytidine monophosphate; enzyme: CDP-diacylglycerol--glycerol-3-phosphate 3-phosphatidyltransferase (PGS1)
3. PGP(16:0/16:0) + water => phosphate + PG(16:0/16:0); enzyme: Phosphatidylglycerophosphatase GEP4, mitochondrial (GEP4)
4. PG(16:0/16:0) + CDP-DG(18:1(11Z)/18:1(9Z)) => Cytidine monophosphate + Hydrogen Ion + CL(10:0/16:1(9Z)/18:1(11Z)/18:1(9Z)); enzyme: Cardiolipin synthase (CRD1)
5. CL(10:0/16:1(9Z)/18:1(11Z)/18:1(9Z)) => 1-MLCL(0:0/16:0/16:0/16:0); enzyme: Cld1p (N1P9W4)
6. 2-MLCL(16:0/16:0/16:0/0:0) => CL(10:0/16:1(9Z)/18:1(11Z)/18:1(9Z)); enzyme: Taz1p (N1NWI7)

Proteins
Probable 1-acyl-sn-glycerol-3-phosphate acyltransferase (SLC1, YDL052C, P33333); Glycerol-3-phosphate O-acyltransferase 1 (GPT1, YBL011W, P32784); Glycerol-3-phosphate O-acyltransferase 2 (GPT2, YKR067W, P36148); Lysophospholipid acyltransferase (ALE1, YOR175C, Q08548); CDP-diacylglycerol--glycerol-3-phosphate 3-phosphatidyltransferase (PGS1, YCL004W, P25578); Phosphatidate cytidylyltransferase (CDS1, YBR029C, P38221); Cardiolipin synthase (CRD1, YDL142C, Q07560); Lipase 5 (TGL5, YOR081C, Q12043); Lipase 4 (TGL4, YKR089C, P36165); Phosphatidylglycerophosphatase GEP4, mitochondrial (GEP4, YHR100C, P38812); Taz1p (N1NWI7); Cld1p (N1P9W4); Mitochondrial distribution and morphology protein 35 (MDM35, YKL053C-A, O60200); Mitochondrial distribution and morphology protein 10 (MDM10, YAL010C, P18409); Maintenance of mitochondrial morphology protein 1 (MMM1, YLL006W, P41800); Mitochondrial distribution and morphology protein 34 (MDM34, YGL219C, P53083); Phosphatidate cytidylyltransferase, mitochondrial (TAM41, YGR046W, P53230); Protein UPS1, mitochondrial (UPS1, YLR193C, Q05776); Lysophosphatidic acid:oleoyl-CoA acyltransferase 1 (LOA1, YPR139C, Q06508); Mitochondrial distribution and morphology protein 12 (MDM12, YOL009C, Q92328)

Metabolites
Coenzyme A; Glycerol 3-phosphate; Pyrophosphate; LPA(16:0/0:0); Cytidine triphosphate; Palmityl-CoA; Dihydroxyacetone phosphate; Cytidine monophosphate; NADPH; NADP; hexadec-2-enoyl-CoA; palmitoyl-CoA; hydron; water; phosphate; PA(16:0/16:1(9Z)); CL(10:0/16:1(9Z)/18:1(11Z)/18:1(9Z)); 1-MLCL(0:0/16:0/16:0/16:0); 2-MLCL(16:0/16:0/16:0/0:0); CDP-DG(10:0/16:1(9Z)); CDP-DG(18:1(11Z)/18:1(9Z)); PA(10:0/16:1(9Z)); PGP(16:0/16:0); PG(16:0/16:0); Glycerone phosphate